One subsystem of iJDZ836 (ModelSEED/ModelSEEDDatabase), a genome-scale metabolic model of Neurospora crassa OR74A: 10 reactions and 6 genes.

1. GAPOXNPHOSPHN-RXN, EC 1.2.1.12
   D-glyceraldehyde-3-phosphate + phosphate + NAD+ => 1,3-diphosphateglycerate + NADH + H+  (cytosol)
   Genes: gpd-1

2. GAPOXNPHOSPHN-RXN, EC 1.2.1.12
   1,3-diphosphateglycerate + NADH + H+ => D-glyceraldehyde-3-phosphate + phosphate + NAD+  (cytosol)
   Genes: gpd-1

3. F16ALDOLASE-RXN, EC 4.1.2.13
   dihydroxyacetone phosphate + D-glyceraldehyde-3-phosphate => fructose-1,6-bisphosphate  (cytosol)
   Genes: fba

4. F16ALDOLASE-RXN, EC 4.1.2.13
   fructose-1,6-bisphosphate => dihydroxyacetone phosphate + D-glyceraldehyde-3-phosphate  (cytosol)
   Genes: fba

5. PHOSGLYPHOS-RXN, EC 2.7.2.3
   1,3-diphosphateglycerate + ADP => 3-phospho-D-glycerate + ATP  (cytosol)
   Genes: pgk and pgk

6. PHOSGLYPHOS-RXN, EC 2.7.2.3
   3-phospho-D-glycerate + ATP => 1,3-diphosphateglycerate + ADP  (cytosol)
   Genes: pgk and pgk

7. 3PGAREARR-RXN, EC 5.4.2.1
   3-phospho-D-glycerate => 2-phospho-D-glycerate  (cytosol)
   Genes: emp-6 and emp-6

8. 2PGADEHYDRAT-RXN, EC 4.2.1.11
   2-phospho-D-glycerate => phosphoenolpyruvate + H2O  (cytosol)
   Genes: emp-7 or (NCU01870 and NCU01870)

9. 2PGADEHYDRAT-RXN, EC 4.2.1.11
   phosphoenolpyruvate + H2O => 2-phospho-D-glycerate  (cytosol)
   Genes: emp-7 or (NCU01870 and NCU01870)

10. 3PGAREARR-RXN, EC 5.4.2.1
   2-phospho-D-glycerate => 3-phospho-D-glycerate  (cytosol)
   Genes: emp-6 and emp-6

Genes: gpd-1, fba, pgk, emp-7, NCU01870, emp-6

Subsystem: GLYCOLYSIS-1,GLUCONEO-PWY,PWY-5484,PWY2T-1450